No description (dengxiao01/model_contorl): Sphingolipid metabolism
Organism: Dictyostelium discoideum
3 reactions and 4 genes.
The model file names no subsystems; reactions are grouped by the subsystem or pathway that their identifiers have in BiGG, VMH, KEGG or MetaCyc, so a group may be only a fragment of its pathway.

- hexadecanoyl-CoA + H(+) + L-serine ⇌ CO2 + 3-oxosphinganine + CoA in the generic compartment 1. mnxr188842 (EC 2.3.1.50), encoded by sptA;DDB_G0268056 or sptB;DDB_G0291283.
- H(+) + 3-oxosphinganine + NADPH ⇌ NADP(+) + sphinganine in the generic compartment 1. mnxr94866 (EC 1.1.1.102), encoded by ksrA-1;DDB_G0272883;;ksrA-2;DDB_G0274015.
- sphinganine 1-phosphate ⇌ phosphoethanolamine + hexadecanal in the generic compartment 1. mnxr188844 (EC 4.1.2.27), encoded by sglA;DDB_G0282819.